One subsystem of AGORA 1.03 Tannerella forsythia ATCC 43037, a genome-scale metabolic model of Tannerella forsythia ATCC 43037: 7 reactions and 3 genes.

1. L,L-diaminopimelate aminotransferase
   LL-2,6-Diaminoheptanedioate + 2-Oxoglutarate <-> L-glutamate(1-) + Water + proton + 2,3,4,5-Tetrahydrodipicolinate  (cytosol)

2. Dihydrodipicolinate reductase (NADPH), reversible
   2,3-Dihydrodipicolinate + proton + Nicotinamide adenine dinucleotide phosphate - reduced <-> Nicotinamide adenine dinucleotide phosphate + 2,3,4,5-Tetrahydrodipicolinate  (cytosol)

3. Lysine biosynthesis AAA pathway 2/AcetylCoA to Lysine
   N2-Acetyl-L-aminoadipyl-delta-phosphate + Nicotinamide adenine dinucleotide phosphate - reduced -> N2-Acetyl-L-aminoadipate semialdehyde + Nicotinamide adenine dinucleotide phosphate + hydrogenphosphate  (cytosol)
   Genes: g.26084.CDS.1889

4. diaminopimelate epimerase, EC 5.1.1.7
   LL-2,6-Diaminoheptanedioate <-> meso-2,6-Diaminoheptanedioate  (cytosol)

5. diaminopimelate decarboxylase, EC 4.1.1.20
   meso-2,6-Diaminoheptanedioate + proton -> carbon dioxide + L-lysinium(1+)  (cytosol)
   Genes: g.26084.CDS.741

6. Lysine 2,3-aminomutase (EC 5.4.3.2)
   L-lysinium(1+) <-> (3S)-3,6-Diaminohexanoate  (cytosol)
   Genes: g.26084.CDS.1161

7. L-2-Amino-6-oxopimelate conversion to 2,3,4,5-Tetrahydrodipicolinate (spontaneous)
   L-2-Amino-6-oxopimelate -> Water + proton + 2,3,4,5-Tetrahydrodipicolinate  (cytosol)
   Genes: unknown gene

Subsystem: Lysine metabolism